universal_model_io (krotlkpt/D_glgC_FBA): Arabinose Metabolism
Organism: an organism or community that the file does not name
3 reactions.
The model file names no subsystems; reactions are grouped by the subsystem or pathway that their identifiers have in BiGG, VMH, KEGG or MetaCyc, so a group may be only a fragment of its pathway.

1. D arabinose 1 dehydrogenase  NADP, EC 1.1.1.117
   D Arabinose C5H10O5 + NADP+ -> D Arabinono 1 4 lactone C5H8O5 + H+ + NADPH  (cytosol)

2. D arabinono 1 4 lactone oxidase, EC 1.1.3.37
   D Arabinono 1 4 lactone C5H8O5 + O2 -> D erythro Ascorbate C5H6O5 + Hydrogen peroxide  (cytosol)

3. ARAB1D1, EC 1.1.1.116, 1.1.1.117
   D Arabinose C5H10O5 + NAD+ -> D Arabinono 1 4 lactone C5H8O5 + H+ + NADH  (cytosol)